Aromatic Compounds Degradation, Toluene Pathway in Agrobacterium rhizogenes OK036
Subsystem of EMBL GEMs Agrobacterium rhizogenes OK036, a genome-scale metabolic model of Agrobacterium rhizogenes OK036. It holds 24 reactions and 9 genes.
The model file names no subsystems; reactions are grouped by the subsystem or pathway that their identifiers have in BiGG, VMH, KEGG or MetaCyc, so a group may be only a fragment of its pathway.

1. Catechol 2 3 dioxygenase (CAT23DOX), EC 1.13.11.2
   O2 + Catechol → 2-Hydroxymuconate semialdehyde  (cytosol)
   Genes: WP_034479234.1

2. 2 Hydroxymuconate semialdehyde (HMSD), EC 1.2.1.85
   H2O + NAD+ + 2-Hydroxymuconate semialdehyde → 3 H+ + NADH + 2-Hydroxymuconate  (cytosol)
   Genes: WP_034476945.1

3. 4 oxalocrotonate tautomerase (4OT), EC 5.3.2.6
   2-Hydroxymuconate ⇌ 4-oxalocrotonate  (cytosol)
   Genes: WP_034479701.1

4. 4 oxalocrotonate decarboxylase (4OD)
   H+ + 4-oxalocrotonate → CO2 + 2-Oxopent-4-enoate  (cytosol)
   Genes: WP_034487746.1

5. 2 hydroxymuconic semi aldehyde (HMSH), EC 3.7.1.9
   H2O + 2-Hydroxymuconate semialdehyde → Formate + 2 H+ + 2-Oxopent-4-enoate  (cytosol)
   Genes: WP_051982968.1

6. Toluene monooxygenase  pWW0 (MXMO), EC 1.14.13.-
   H+ + NADH + O2 + M-Xylene → H2O + NAD+ + 3-methylbenzyl alcohol  (cytosol)

7. Benzyl alcohol dehydrogenase (3MBZALDH), EC 1.1.1.90
   NAD+ + 3-methylbenzyl alcohol → H+ + NADH + 3-Methylbenzaldehyde  (cytosol)
   Genes: WP_034482422.1

8. Benzaldehyde dehydrogenase (3MBZDH), EC 1.2.1.28, 1.2.1.3, 1.2.1.7
   H2O + NAD+ + 3-Methylbenzaldehyde → 2 H+ + NADH + M-toluate  (cytosol)

9. Benzoate 1 2 dioxygenase (MTOLDOX), EC 1.14.12.-
   H+ + NADH + O2 + M-toluate → NAD+ + 1,2-Dihydroxy-3-methylcyclohexa-3,5-dienecarboxylate  (cytosol)
   Genes: WP_034482504.1 and WP_034482505.1

10. 1 2 dihydrodihydroxybenzoate dehydrogenase (DH3MCHCDH), EC 1.3.1.-
   NAD+ + 1,2-Dihydroxy-3-methylcyclohexa-3,5-dienecarboxylate → CO2 + NADH + 3-Methylcatechol  (cytosol)
   Genes: WP_034482502.1

11. Catechol 2 3 dioxygenase  m xylene (3MCAT23DOX), EC 1.13.11.2
   O2 + 3-Methylcatechol → H+ + 2-Hydroxy-6-keto-2,4-heptadienoate  (cytosol)
   Genes: WP_034479234.1

12. 2 hydroxymuconic semi aldehyde  m xylene (HMSH3), EC 3.7.1.-
   H2O + 2-Hydroxy-6-keto-2,4-heptadienoate → Acetate + H+ + 2-Oxopent-4-enoate  (cytosol)
   Genes: WP_051982968.1

13. Toluene monooxygenase  pWW0 (PXMO), EC 1.14.13.-
   H+ + NADH + O2 + P-methyltoluene → H2O + NAD+ + 4-methylbenzyl alcohol  (cytosol)

14. Benzyl alcohol dehydrogenase (4MBZALDH), EC 1.1.1.90
   NAD+ + 4-methylbenzyl alcohol → H+ + NADH + P-methylbenzaldehyde  (cytosol)
   Genes: WP_034482422.1

15. Benzaldehyde dehydrogenase (4MBZDH), EC 1.2.1.28, 1.2.1.3, 1.2.1.7
   H2O + NAD+ + P-methylbenzaldehyde → 2 H+ + NADH + P-toluate  (cytosol)

16. Benzoate 1 2 dioxygenase (PTOLDOX), EC 1.14.12.-
   H+ + NADH + O2 + P-toluate → NAD+ + Cis-1,2-Dihydroxy-4-methylcyclohexa-3,5-diene-1-carboxylate  (cytosol)
   Genes: WP_034482504.1 and WP_034482505.1

17. 1 2 dihydrodihydroxybenzoate dehydrogenase (DH4MCHCDH), EC 1.3.1.67
   NAD+ + Cis-1,2-Dihydroxy-4-methylcyclohexa-3,5-diene-1-carboxylate → CO2 + NADH + 4-Methylcatechol  (cytosol)
   Genes: WP_034482502.1

18. Catechol 2 3 dioxygenase (4MCAT23DOX), EC 1.13.11.2
   O2 + 4-Methylcatechol → H+ + 2-Hydroxy-5-methyl-cis,cis-muconic semialdehyde  (cytosol)
   Genes: WP_034479234.1

19. 2 Hydroxymuconate semialdehyde (HMSD2), EC 1.2.1.85
   H2O + NAD+ + 2-Hydroxy-5-methyl-cis,cis-muconic semialdehyde → 2 H+ + NADH + 2-Hydroxy-5-methyl-cis,cis-muconate  (cytosol)
   Genes: WP_034476945.1

20. 4 oxalocrotonate tautomerase  pXylene (4OT2), EC 5.3.2.6
   2-Hydroxy-5-methyl-cis,cis-muconate ⇌ 2-oxo-5-methyl-cis-muconate  (cytosol)
   Genes: WP_034479701.1

21. 4 oxalocrotonate decarboxylase p xylene (4OD2), EC 4.1.1.77
   H+ + 2-oxo-5-methyl-cis-muconate → CO2 + 2-Hydroxy-cis-hex-2,4-dienoate  (cytosol)
   Genes: WP_034487746.1

22. 2 oxopent 4 enoate hydratase p xylene (OP4ENH2), EC 4.2.1.132
   H2O + 2-Hydroxy-cis-hex-2,4-dienoate → 4-Hydroxy-2-oxohexanoic acid  (cytosol)

23. 4-hydroxy-2-oxopentanoate aldolase(p-xylene) (HOPNTAL2), EC 4.1.3.43
   4-Hydroxy-2-oxohexanoic acid → Propanal + Pyruvate  (cytosol)

24. 2 hydroxymuconic semi aldehyde  p xylene (HMSH2), EC 3.7.1.9
   H2O + 2-Hydroxy-5-methyl-cis,cis-muconic semialdehyde → Formate + H+ + 2-Hydroxy-cis-hex-2,4-dienoate  (cytosol)
   Genes: WP_051982968.1